Cardiolipin Biosynthesis CL(16:0/20:2(11Z,14Z)/22:5(7Z,10Z,13Z,16Z,19Z)/18:0) (SMP0281491)

Organism: Mus musculus
Category: Metabolite Pathway / Metabolic

Summary:
Cardiolipin (CL) is an important component of the inner mitochondrial membrane where it constitutes about 20% of the total lipid composition. It is essential for the optimal function of numerous enzymes that are involved in mitochondrial energy metabolism (Wikipedia). Cardiolipin biosynthesis occurs mainly in the mitochondria, but there also exists an alternative synthesis route for CDP-diacylglycerol that takes place in the endoplasmic reticulum. This second route may supplement this pathway. All membrane-localized enzymes are coloured dark green in the image. First, dihydroxyacetone phosphate (or glycerone phosphate) from glycolysis is used by the cytosolic enzyme glycerol-3-phosphate dehydrogenase [NAD(+)] to synthesize sn-glycerol 3-phosphate. Second, the mitochondrial outer membrane enzyme glycerol-3-phosphate acyltransferase esterifies an acyl-group to the sn-1 position of sn-glycerol 3-phosphate to form 1-acyl-sn-glycerol 3-phosphate (lysophosphatidic acid or LPA). Third, the enzyme 1-acyl-sn-glycerol-3-phosphate acyltransferase converts LPA into phosphatidic acid (PA or 1,2-diacyl-sn-glycerol 3-phosphate) by esterifying an acyl-group to the sn-2 position of the glycerol backbone. PA is then transferred to the inner mitochondrial membrane to continue cardiolipin synthesis. Fourth, magnesium-dependent phosphatidate cytidylyltransferase catalyzes the conversion of PA into CDP-diacylglycerol. Fifth, CDP-diacylglycerol--glycerol-3-phosphate 3-phosphatidyltransferase synthesizes phosphatidylglycerophosphate (PGP). Sixth, phosphatidylglycerophosphatase and protein-tyrosine phosphatase dephosphorylates PGP to form phosphatidylglycerol (PG). Last, cardiolipin synthase catalyzes the synthesis of cardiolipin by transferring a phosphatidyl group from a second CDP-diacylglycerol to PG. It requires a divalent metal cation cofactor.

Reactions among these elements:
1. Dihydroxyacetone phosphate + NADH => Glycerol 3-phosphate + NAD; catalyst: Glycerol-3-phosphate dehydrogenase [NAD(+)], cytoplasmic (Gpd1)
2. LysoPA(16:0/0:0) + Eicosadienoyl-CoA => Coenzyme A + PA(16:0/20:2(11Z,14Z)); catalyst: 1-Acyl-sn-glycerol-3-phosphate acyltransferase epsilon

Proteins:
Glycerol-3-phosphate dehydrogenase [NAD(+)], cytoplasmic (Gpd1, P13707); Glycerol-3-phosphate dehydrogenase [NAD(+)], cytoplasmic (Gpd1, Q5DTS5); 1-Acyl-sn-glycerol-3-phosphate acyltransferase epsilon (Agpat5, Q9D1E8); 1-acyl-sn-glycerol-3-phosphate acyltransferase epsilon (Agpat5, Q8CGN6); Phosphatidate cytidylyltransferase 2 (Cds2, Q99L43); Phosphatidate cytidylyltransferase 2 (Cds2, Q6NSU1); CDP-diacylglycerol--glycerol-3-phosphate 3-phosphatidyltransferase, mitochondrial (Pgs1, Q8BHF7); CDP-diacylglycerol--glycerol-3-phosphate 3-phosphatidyltransferase, mitochondrial (Pgs1, Q8R4R7); Phosphatidylglycerophosphatase and protein-tyrosine phosphatase 1 (Ptpmt1, Q66GT5); Phosphatidylglycerophosphatase and protein-tyrosine phosphatase 1 (Ptpmt1, Q9D622); Glycerol-3-phosphate acyltransferase; Cardiolipin synthase

Genes in the diagram:
Gpam, Crls1

Metabolites:
CDP-DG(22:5(7Z,10Z,13Z,16Z,19Z)/18:0); Coenzyme A; Cytidine monophosphate; Cytidine triphosphate; Dihydroxyacetone phosphate; Eicosadienoyl-CoA; Glycerol 3-phosphate; Hydrogen Ion; LysoPA(16:0/0:0); NAD; NADH; PA(16:0/20:2(11Z,14Z)); PG(16:0/16:0); Phosphate; Pyrophosphate; Water

References:
PMID 3027100, PMID 3755721, PMID 3015943, PMID 1721057, PMID 16682971, PMID 16141072